Reactions with no subsystem in [Clostridium] sp. 28 12 & CAG:356 (metagenomic species pangenome msp_0757) (part 2 of 2)
Subsystem of Gut microbiome atlas model msp_0757, a genome-scale metabolic model of [Clostridium] sp. 28 12 & CAG:356 (metagenomic species pangenome msp_0757). It holds 414 reactions.

reaction | equation | compartment | EC | gene rule | PMID
isoheptadecanoyl-1-acylglycerol-3-phosphate O-acyltransferase | fa11coa + 1-isoheptadecanoyl-sn-glycerol 3-phosphate → CoA + 1,2-diisoheptadecanoyl-sn-glycerol 3-phosphate | cytosol | 2.3.1.51 | - | -
tetradecanoyl-ACP:[acyl-carrier-protein] transferase | CoA + Myristoyl-ACP ⇌ Myristoyl-CoA + ACP | cytosol | 2.3.1.1 | - | -
myristoyl-glycerol-3-phosphate O-acyltransferase | Glycerol-3-phosphate + Myristoyl-CoA → CoA + 1-tetradecanoyl-sn-glycerol 3-phosphate | cytosol | 2.3.1.15 | - | -
1-tetradecanoyl-sn-glycerol 3-phosphate O-acyltransferase (n-C14:0) | Myristoyl-ACP + 1-tetradecanoyl-sn-glycerol 3-phosphate → ACP + 1,2-ditetradecanoyl-sn-glycerol 3-phosphate | cytosol | 2.3.1.51 | - | -
1-tetradec-7-enoyl-sn-glycerol 3-phosphate O-acyltransferase (n-C14:1) | Tetradecenoyl-ACP + 1-tetradec-7-enoyl-sn-glycerol 3-phosphate ⇌ ACP + 1,2-ditetradec-7-enoyl-sn-glycerol 3-phosphate | cytosol | 2.3.1.51 | - | -
1-octadec-7-enoyl-sn-glycerol 3-phosphate O-acyltransferase (n-C18:1) | Octadecenoyl-ACP + 1-octadec-11-enoyl-sn-glycerol 3-phosphate ⇌ ACP + 1,2-dioctadec-11-enoyl-sn-glycerol 3-phosphate | cytosol | 2.3.1.51 | - | -
glycerol-3-phosphate acyltransferase (C14:1) | Glycerol-3-phosphate + Tetradecenoyl-ACP ⇌ ACP + 1-tetradec-7-enoyl-sn-glycerol 3-phosphate | cytosol | 2.3.1.15 | - | -
glycerol-3-phosphate acyltransferase (C18:1) | Glycerol-3-phosphate + Octadecenoyl-ACP ⇌ ACP + 1-octadec-11-enoyl-sn-glycerol 3-phosphate | cytosol | 2.3.1.15 | - | -
Lysophospholipase L1 (2-acylglycerophosphotidate, n-C18:1) (periplasm) | H2O + 1-octadec-11-enoyl-sn-glycerol 3-phosphate → H+ + Glycerol-3-phosphate + octadecenoate | cytosol | 3.1.1.5 | - | -
glycerol-3-phosphate acyltransferase (C12:0) | Glycerol-3-phosphate + Dodecanoyl-ACP → ACP + 1-dodecanoyl-sn-glycerol 3-phosphate | cytosol | 2.3.1.15 | - | -
1-tetradecanoyl-sn-glycerol 3-phosphate O-acyltransferase (n-C12:0) | Dodecanoyl-ACP + 1-dodecanoyl-sn-glycerol 3-phosphate → ACP + 1,2-didodecanoyl-sn-glycerol 3-phosphate | cytosol | 2.3.1.51 | - | -
Lysophospholipase L1 (2-acylglycerophosphotidate, n-C12:0) (periplasm) | H2O + 1-dodecanoyl-sn-glycerol 3-phosphate → H+ + Glycerol-3-phosphate + ddca | cytosol | 3.1.1.5 | - | -
glycerol-3-phosphate acyltransferase (C14:0) | Glycerol-3-phosphate + Myristoyl-ACP → ACP + 1-tetradecanoyl-sn-glycerol 3-phosphate | cytosol | 2.3.1.15 | - | -
Lysophospholipase L1 (2-acylglycerophosphotidate, n-C14:0) (periplasm) | H2O + 1-tetradecanoyl-sn-glycerol 3-phosphate → H+ + Glycerol-3-phosphate + Myristic acid | cytosol | 3.1.1.5 | - | -
glycerol-3-phosphate acyltransferase (C16:0) | Glycerol-3-phosphate + Palmitoyl-ACP → ACP + 1-hexadecanoyl-sn-glycerol 3-phosphate | cytosol | 2.3.1.15 | - | -
1-hexadecanoyl-sn-glycerol 3-phosphate O-acyltransferase (n-C16:0) | Palmitoyl-ACP + 1-hexadecanoyl-sn-glycerol 3-phosphate → ACP + 1,2-dihexadecanoyl-sn-glycerol 3-phosphate | cytosol | 2.3.1.51 | - | -
Lysophospholipase L1 (2-acylglycerophosphotidate, n-C16:0) (periplasm) | H2O + 1-hexadecanoyl-sn-glycerol 3-phosphate → H+ + Glycerol-3-phosphate + Palmitate | cytosol | 3.1.1.5 | - | -
glycerol-3-phosphate acyltransferase (C16:1) | Glycerol-3-phosphate + Hexadecenoyl-ACP → ACP + 1-hexadec-9-enoyl-sn-glycerol 3-phosphate | cytosol | 2.3.1.15 | - | -
1-hexadec-7-enoyl-sn-glycerol 3-phosphate O-acyltransferase (n-C16:1) | Hexadecenoyl-ACP + 1-hexadec-9-enoyl-sn-glycerol 3-phosphate → ACP + 1,2-dihexadec-9-enoyl-sn-glycerol 3-phosphate | cytosol | 2.3.1.51 | - | -
Lysophospholipase L1 (2-acylglycerophosphotidate, n-C16:1) (periplasm) | H2O + 1-hexadec-9-enoyl-sn-glycerol 3-phosphate → H+ + Glycerol-3-phosphate + hexadecenoate | cytosol | 3.1.1.5 | - | -
glycerol-3-phosphate acyltransferase (C18:0) | Glycerol-3-phosphate + Octadecanoyl-ACP → ACP + 1-octadecanoyl-sn-glycerol 3-phosphate | cytosol | 2.3.1.15 | - | -
1-octadecanoyl-sn-glycerol 3-phosphate O-acyltransferase (n-C18:0) | Octadecanoyl-ACP + 1-octadecanoyl-sn-glycerol 3-phosphate → ACP + 1,2-dioctadecanoyl-sn-glycerol 3-phosphate | cytosol | 2.3.1.51 | - | -
Lysophospholipase L1 (2-acylglycerophosphotidate, n-C18:0) (periplasm) | H2O + 1-octadecanoyl-sn-glycerol 3-phosphate → H+ + Glycerol-3-phosphate + ocdca | cytosol | 3.1.1.5 | - | -
palmitoyl-glycerol-3-phosphate O-acyltransferase | Glycerol-3-phosphate + Palmitoyl-CoA → CoA + 1-hexadecanoyl-sn-glycerol 3-phosphate | cytosol | 2.3.1.15 | - | -
palmitoyl-1-acylglycerol-3-phosphate O-acyltransferase | Palmitoyl-CoA + 1-hexadecanoyl-sn-glycerol 3-phosphate → CoA + 1,2-dihexadecanoyl-sn-glycerol 3-phosphate | cytosol | 2.3.1.51 | - | -
fatty-acid-CoA ligase (octadecanoate transport via vectoral Co-A coupling) | ATP + CoA + H+ + ocdca → PPi + AMP + strcoa | cytosol | 6.2.1.3 | - | -
stearoyl-1-acylglycerol-3-phosphate O-acyltransferase | strcoa + 1-octadecanoyl-sn-glycerol 3-phosphate → CoA + 1,2-dioctadecanoyl-sn-glycerol 3-phosphate | cytosol | 2.3.1.51 | - | -
fatty-acid-CoA ligase (hexadecenoate transport via vectoral Co-A coupling) | ATP + CoA + H+ + hexadecenoate → PPi + AMP + Hexadecenoyl-CoA | cytosol | 6.2.1.3 | - | -
myristoyl-1-acylglycerol-3-phosphate O-acyltransferase | Myristoyl-CoA + 1-tetradecanoyl-sn-glycerol 3-phosphate → CoA + 1,2-ditetradecanoyl-sn-glycerol 3-phosphate | cytosol | 2.3.1.51 | - | -
fatty-acid-CoA ligase (dodecanoate transport via vectoral Co-A coupling) | ATP + CoA + H+ + ddca → PPi + AMP + Lauroyl-CoA | cytosol | 6.2.1.3 | - | -
fatty-acid-CoA ligase (octadecenoate transport via vectoral Co-A coupling) | ATP + CoA + H+ + octadecenoate → PPi + AMP + Octadecenoyl-CoA | cytosol | 6.2.1.3 | - | -
Lysophospholipase L1 (2-acylglycerophosphotidate, n-C14:1) (periplasm) | H2O + 1-tetradec-7-enoyl-sn-glycerol 3-phosphate → H+ + Glycerol-3-phosphate + tetradecenoate | cytosol | 3.1.1.5 | - | -
fatty-acid-CoA ligase (tetradecenoate transport via vectoral Co-A coupling) | ATP + CoA + H+ + tetradecenoate → PPi + AMP + Tetradecenoyl-CoA | cytosol | 6.2.1.3 | - | -
cysteine synthase (Thiosulfate) | H2S2O3 + O-Acetyl-L-serine + trdrd → Acetate + Sulfite + L-Cysteine + trdox | cytosol | 4.2.99.8, 2.5.1.47, 2.5.1.49 | - | -
rxn05778 | NADH + NH3 + 2-Oxo acid → H2O + NAD + alpha-Amino acid | cytosol | 1.4.1.1, 1.4.1.2, 1.4.1.3, 1.4.1.4, 1.4.1.5, 1.4.1.7, 1.4.1.8, 1.4.1.9, 1.4.1.10, 1.4.1.12, 1.4.1.15, 1.4.1.19, 1.4.1.20 | - | -
rxn05779 | NADPH + NH3 + 2-Oxo acid → H2O + NADP + alpha-Amino acid | cytosol | 1.4.1.1, 1.4.1.2, 1.4.1.3, 1.4.1.4, 1.4.1.5, 1.4.1.7, 1.4.1.8, 1.4.1.9, 1.4.1.10, 1.4.1.12, 1.4.1.15, 1.4.1.19, 1.4.1.20 | - | -
Secondary_alcohol:NAD+ oxidoreductase | NADH + H+ + Ketone → NAD + Secondary alcohol | cytosol | 1.1.1.1 | - | -
Dethiobiotin:sulfur sulfurtransferase | 2 S-Adenosyl-L-methionine + S + Dethiobiotin → 2 L-Methionine + BIOT + 2 5'-Deoxyadenosine | cytosol | 2.8.1.6 | - | -
Formate acetyltransferase-glycine | S-Adenosyl-L-methionine + Dihydroflavodoxin + [Formate C-acetyltransferase]-glycine ⇌ L-Methionine + 5'-Deoxyadenosine + Flavodoxin semiquinone + [Formate C-acetyltransferase]-glycin-2-yl radical | cytosol | 1.97.1.4 | - | -
L-Histidinal:NAD+ oxidoreductase | 2 NADH + H+ + L-Histidine → H2O + 2 NAD + L-Histidinal | cytosol | 1.1.1.23 | - | -
2-Lysophosphatidylcholine acylhydrolase | 2 H2O + Lecithin → 2 Carboxylic acid + 2 H+ + Glycerophosphocholine | cytosol | 3.1.1.5 | - | -
acyl-[acyl-carrier-protein]:NAD+ oxidoreductase | NADH + H+ + trans-2,3-Dehydroacyl-[acyl-carrier protein] → NAD + Acyl-[acyl-carrier protein] | cytosol | 1.3.1.9 | - | -
Acyl-[acyl-carrier protein]:NADP+ oxidoreductase (A-specific) | NADPH + H+ + trans-2,3-Dehydroacyl-[acyl-carrier protein] → NADP + Acyl-[acyl-carrier protein] | cytosol | 1.3.1.10, 1.3.1.39 | - | -
RCH2NH2:oxygen oxidoreductase(deaminating)(flavin-containing) | H2O + O2 + H+ + RCH2NH2 → NH3 + H2O2 + RCHO | cytosol | 1.4.3.4, 1.4.3.6, 1.4.3.21 | - | -
NADH:ubiquinone oxidoreductase | NADH + H+ + Q → NAD + QH2 | cytosol | 1.6.5.3 | - | -
Protein glutamine amidohydrolase | H2O + Protein glutamine → NH3 + Protein glutamate | cytosol | 3.5.1.44 | - | -
UDP-N-acetyl-D-glucosamine:phosphatidylinositol | UDP-N-acetylglucosamine + 1-Phosphatidyl-myo-inositol ⇌ UDP + N-Acetyl-D-glucosaminylphosphatidylinositol | cytosol | 2.4.1.198 | - | -
rxn06285 | S-Adenosyl-L-methionine + DNA adenine → S-Adenosyl-homocysteine + H+ + DNA 6-methylaminopurine | cytosol | 2.1.1.72 | - | -
tRNA-uridine uracilmutase | tRNA uridine → tRNA pseudouridine | cytosol | 5.4.99.12 | - | -
alpha-L-fucoside fucohydrolase | H2O + alpha-L-Fucoside → Alcohol + L-Fucose | cytosol | 3.2.1.51 | - | -
thiol-containing-reductant:hydroperoxide oxidoreductase | H2O + Alcohol + R-S-S-R → 2 RSH + ROOH | cytosol | 1.11.1.15 | - | -
thiol-containing-reductant:hydroperoxide oxidoreductase | 2 RSH + ROOH ⇌ H2O + ROH + R-S-S-R | cytosol | 1.11.1.15 | - | -
S-Adenosyl-L-methionine:unsaturated-phospholipid methyltransferase | S-Adenosyl-L-methionine + Phospholipid olefinic fatty acid → S-Adenosyl-homocysteine + H+ + Phospholipid cyclopropane fatty acid | cytosol | 2.1.1.79 | - | -
5,10-Methylenetetrahydrofolate:tRNA-UpsiC | 5-10-Methylenetetrahydrofolate + FADH2 + tRNA UpsiC → FAD + Tetrahydrofolate + tRNA TpsiC | cytosol | 2.1.1.74 | - | -
tRNA-guanine:queuine tRNA-ribosyltransferase | Base Q + tRNA guanine → H+ + Guanine + tRNA queuine | cytosol | 2.4.2.29 | - | -
S-(2-Hydroxyacyl)glutathione hydrolase | H2O + S-(2-Hydroxyacyl)glutathione → GSH + 2-Hydroxy carboxylate | cytosol | 3.1.2.6 | - | -
Aminoacyl-tRNA aminoacylhydrolase | H2O + N-Substituted aminoacyl-tRNA → H+ + tRNA + N-Substituted amino acid | cytosol | 3.1.1.29 | - | -
2'-Deoxyribonucleoside triphosphate:oxydized-thioredoxin | Ribonucleoside triphosphate + trdrd → H2O + 2'-Deoxyribonucleoside triphosphate + trdox | cytosol | 1.17.4.2 | - | -
Digalactosyl-diacylglycerol galactohydrolase | H2O + DGDG → Galactose + MGDG | cytosol | 3.2.1.22 | - | -
UDP-N-acetyl-D-glucosamine:N-acetyl-D-glucosaminyl diphosphodolichol | UDP-N-acetylglucosamine + N-Acetyl-D-glucosaminyldiphosphodolichol ⇌ UDP + Chitobiosyldiphosphodolichol | cytosol | 2.4.1.141 | - | -
D-Galactosyl-N-acetyl-D-galactosaminyl-(N-acetylneuraminyl)-D- | H2O + GM1 → Galactose + GM2 | cytosol | 3.2.1.23 | - | -
Cyanoglycoside glucohydrolase | H2O + Cyanoglycoside → D-Glucose + Cyanohydrin | cytosol | 3.2.1.21 | - | -
rxn06889 | cis-3-Chloro-2-propene-1-ol → 2 H+ + cis-3-Chloroallyl aldehyde | cytosol | 1.1.1.1 | - | -
N-carbamoyl-L-amino acid amidohydrolase | H2O + H+ + N-Carbamoyl-L-amino acid ⇌ CO2 + NH3 + L-Amino acid | cytosol | 3.5.1.87 | - | -
rxn07056 | H2O + Amide → NH3 + Carboxylic acid | cytosol | 3.5.1.1, 3.5.1.2, 3.5.1.3, 3.5.1.4, 3.5.1.5, 3.5.1.6, 3.5.1.12, 3.5.1.19, 3.5.1.20, 3.5.1.29, 3.5.1.30, 3.5.1.35, 3.5.1.38, 3.5.1.42, 3.5.1.43, 3.5.1.44 | - | -
rxn07059 | NH3 + Amide → H2O + H+ + Amidines | cytosol | 3.5.3.5, 3.5.3.6, 3.5.3.9, 3.5.3.12, 3.5.3.13 | - | -
NADH:quinone oxidoreductase | NADH + H+ + Chinone → NAD + Quinol | cytosol | 1.6.5.2 | - | -
rxn07846 | 2 GTP ⇌ 2 PPi + cdiGMP | cytosol | 4.6.1.- | - | -
3-oxoacyl-[acyl-carrier-protein] reductase (n-C12:1) | NADPH + H+ + 3-oxo-cis-dodec-5-enoyl-[acyl-carrier protein] → NADP + (R)-3-hydroxy-cis-dodec-5-enoyl-[acyl-carrier protein] | cytosol | 1.1.1.100 | - | -
3-oxoacyl-[acyl-carrier-protein] reductase (n-C14:1) | NADPH + H+ + 3-oxo-cis-myristol-7-eoyl-[acyl-carrier protein] → NADP + (R)-3-hydroxy-cis-myristol-7-eoyl-[acyl-carrier protein] | cytosol | 1.1.1.100 | - | -
3-oxoacyl-[acyl-carrier-protein] reductase (n-C16:1) | NADPH + H+ + 3-oxo-cis-palm-9-eoyl-[acyl-carrier protein] → NADP + (R)-3-hydroxy-cis-palm-9-eoyl-[acyl-carrier protein] | cytosol | 1.1.1.100 | - | -
3-oxoacyl-[acyl-carrier-protein] reductase (n-C18:0) | NADPH + H+ + 3-Oxooctadecanoyl-[acyl-carrier protein] → NADP + R-3-Hydroxyoctadecanoyl-acyl-carrierprotein- | cytosol | 1.1.1.100 | - | -
3-oxoacyl-[acyl-carrier-protein] reductase (n-C18:1) | NADPH + H+ + 3-oxo-cis-vacc-11-enoyl-[acyl-carrier protein] → NADP + (R)-3-hydroxy-cis-vacc-11-enoyl-[acyl-carrier protein] | cytosol | 1.1.1.100 | - | -
3-oxoacyl-[acyl-carrier-protein] reductase (n-C4:0) | NADPH + H+ + Acetoacetyl-ACP → NADP + (R)-3-Hydroxyacyl-[acyl-carrier protein] | cytosol | 1.1.1.100 | - | -
allantoate amidohydrolase | 2 H2O + 2 H+ + Allantoate → CO2 + 2 NH3 + Ureidoglycolate | cytosol | 3.5.3.9 | - | -
Biotin synthase | S-Adenosyl-L-methionine + S + Dethiobiotin → L-Methionine + H+ + BIOT + 5'-Deoxyadenosine | cytosol | 2.8.1.6 | - | -
cyclopropane fatty acid synthase (Phosphatidylethanolamine, n-C16:0) | 2 S-Adenosyl-L-methionine + phosphatidylethanolamine dihexadec-9enoyl → 2 S-Adenosyl-homocysteine + 3 H+ + cyclopropane phosphatidylethanolamine dihexadec-9,10-cyclo-anoyl | cytosol | 2.1.1.79 | - | -
cyclopropane fatty acid synthase (Phosphatidylglycerol, n-C16:0) | 2 S-Adenosyl-L-methionine + Phosphatidylglycerol dihexadec-9-enoyl → 2 S-Adenosyl-homocysteine + 2 H+ + cyclopropane phosphatidylglycerol dihexadec-9,10-cyclo-anoyl | cytosol | 2.1.1.79 | - | -
cyclopropane fatty acid synthase (Phosphatidylethanolamine, n-C18:0) | 2 S-Adenosyl-L-methionine + phosphatidylethanolamine dioctadec-11-enoyl → 2 S-Adenosyl-homocysteine + 3 H+ + cyclopropane phosphatidylethanolamine dioctadec-11,12-cyclo-anoyl | cytosol | 2.1.1.79 | - | -
cyclopropane fatty acid synthase (Phosphatidylglycerol, n-C18:0) | 2 S-Adenosyl-L-methionine + Phosphatidylglycerol dioctadec-11-enoyl → 2 S-Adenosyl-homocysteine + 2 H+ + cyclopropane phosphatidylglycerol dioctadec-11,12-cyclo-anoyl | cytosol | 2.1.1.79 | - | -
diacylglycerol kinase (n-C12:0) | ATP + 1,2-Diacyl-sn-glycerol didodecanoyl → ADP + 1,2-didodecanoyl-sn-glycerol 3-phosphate | cytosol | 2.7.1.107 | - | -
diacylglycerol kinase (n-C14:0) | ATP + 1,2-Diacyl-sn-glycerol ditetradecanoyl → ADP + 1,2-ditetradecanoyl-sn-glycerol 3-phosphate | cytosol | 2.7.1.107 | - | -
diacylglycerol kinase (n-C14:1) | ATP + 1,2-Diacyl-sn-glycerol ditetradec-7-enoyl → ADP + 1,2-ditetradec-7-enoyl-sn-glycerol 3-phosphate | cytosol | 2.7.1.107 | - | -
diacylglycerol kinase (n-C16:0) | ATP + 1,2-Diacyl-sn-glycerol dihexadecanoyl → ADP + 1,2-dihexadecanoyl-sn-glycerol 3-phosphate | cytosol | 2.7.1.107 | - | -
diacylglycerol kinase (n-C16:1) | ATP + 1,2-Diacyl-sn-glycerol dihexadec-9-enoyl → ADP + 1,2-dihexadec-9-enoyl-sn-glycerol 3-phosphate | cytosol | 2.7.1.107 | - | -
diacylglycerol kinase (n-C18:0) | ATP + 1,2-Diacyl-sn-glycerol dioctadecanoyl → ADP + 1,2-dioctadecanoyl-sn-glycerol 3-phosphate | cytosol | 2.7.1.107 | - | -
diacylglycerol kinase (n-C18:1) | ATP + 1,2-Diacyl-sn-glycerol dioctadec-11-enoyl → ADP + 1,2-dioctadec-11-enoyl-sn-glycerol 3-phosphate | cytosol | 2.7.1.107 | - | -
enoyl-[acyl-carrier-protein] reductase (NADH) (n-C12:1) | NADH + H+ + trans-3-cis-5-dodecenoyl-[acyl-carrier protein] → NAD + cis-dodec-5-enoyl-[acyl-carrier protein] | cytosol | 1.3.1.9 | - | -
enoyl-[acyl-carrier-protein] reductase (NADPH) (n-C12:1) | NADPH + H+ + trans-3-cis-5-dodecenoyl-[acyl-carrier protein] → NADP + cis-dodec-5-enoyl-[acyl-carrier protein] | cytosol | 1.3.1.10 | - | -
enoyl-[acyl-carrier-protein] reductase (NADH) (n-C14:1) | NADH + H+ + trans-3-cis-7-myristoleoyl-[acyl-carrier protein] → NAD + Tetradecenoyl-ACP | cytosol | 1.3.1.9 | - | -
fatty-acyl-ACP hydrolase | H2O + Tetradecenoyl-ACP → H+ + ACP + tetradecenoate | cytosol | 3.1.2.14 | - | -
enoyl-[acyl-carrier-protein] reductase (NADPH) (n-C14:1) | NADPH + H+ + trans-3-cis-7-myristoleoyl-[acyl-carrier protein] → NADP + Tetradecenoyl-ACP | cytosol | 1.3.1.10 | - | -
enoyl-[acyl-carrier-protein] reductase (NADH) (n-C16:1) | NADH + H+ + trans-3-cis-9-palmitoleoyl-[acyl-carrier protein] → NAD + Hexadecenoyl-ACP | cytosol | 1.3.1.9 | - | -
fatty-acyl-ACP hydrolase | H2O + Hexadecenoyl-ACP → H+ + ACP + hexadecenoate | cytosol | 3.1.2.14 | - | -
enoyl-[acyl-carrier-protein] reductase (NADPH) (n-C16:1) | NADPH + H+ + trans-3-cis-9-palmitoleoyl-[acyl-carrier protein] → NADP + Hexadecenoyl-ACP | cytosol | 1.3.1.10 | - | -
enoyl-[acyl-carrier-protein] reductase (NADH) (n-C18:0) | NADH + H+ + trans-octadec-2-enoyl-[acyl-carrier protein] → NAD + Octadecanoyl-ACP | cytosol | 1.3.1.9 | - | -
enoyl-[acyl-carrier-protein] reductase (NADPH) (n-C18:0) | NADPH + H+ + trans-octadec-2-enoyl-[acyl-carrier protein] → NADP + Octadecanoyl-ACP | cytosol | 1.3.1.10 | - | -
enoyl-[acyl-carrier-protein] reductase (NADH) (n-C18:1) | NADH + H+ + trans-3-cis-11-vacceoyl-[acyl-carrier protein] → NAD + Octadecenoyl-ACP | cytosol | 1.3.1.9 | - | -
fatty-acyl-ACP hydrolase | H2O + Octadecenoyl-ACP → H+ + ACP + octadecenoate | cytosol | 3.1.2.14 | - | -
enoyl-[acyl-carrier-protein] reductase (NADPH) (n-C18:1) | NADPH + H+ + trans-3-cis-11-vacceoyl-[acyl-carrier protein] → NADP + Octadecenoyl-ACP | cytosol | 1.3.1.10 | - | -
fatty-acid-CoA ligase (decanoate transport via vectoral Co-A coupling) | ATP + CoA + H+ + Decanoate → PPi + AMP + Decanoyl-CoA | cytosol | 6.2.1.3 | - | -
fatty-acid-CoA ligase (hexanoate transport via vectoral Co-A coupling) | ATP + CoA + H+ + Hexanoate → PPi + AMP + Hexanoyl-CoA | cytosol | 6.2.1.3 | - | -
fatty-acid-CoA ligase (octanoate transport via vectoral Co-A coupling) | ATP + CoA + H+ + octanoate → PPi + AMP + Octanoyl-CoA | cytosol | 6.2.1.3 | - | -
Lysophospholipase L1 (2-acylglycerophosphoethanolamine, n-C12:0) (periplasm) | H2O + 1-Acyl-sn-glycero-3-phosphoethanolamine dodecanoyl → H+ + Glycerophosphoethanolamine + ddca | cytosol | 3.1.1.5 | - | -
Lysophospholipase L1 (2-acylglycerophosphoethanolamine, n-C14:0) (periplasm) | H2O + 1-Acyl-sn-glycero-3-phosphoethanolamine tetradecanoyl → H+ + Glycerophosphoethanolamine + Myristic acid | cytosol | 3.1.1.5 | - | -
Lysophospholipase L1 (2-acylglycerophosphoethanolamine, n-C14:1) (periplasm) | H2O + 1-Acyl-sn-glycero-3-phosphoethanolamine tetradec-7-enoyl → H+ + Glycerophosphoethanolamine + tetradecenoate | cytosol | 3.1.1.5 | - | -
Lysophospholipase L1 (2-acylglycerophosphoethanolamine, n-C16:0) (periplasm) | H2O + 1-Acyl-sn-glycero-3-phosphoethanolamine hexadecanoyl → H+ + Palmitate + Glycerophosphoethanolamine | cytosol | 3.1.1.5 | - | -
Lysophospholipase L1 (2-acylglycerophosphoethanolamine, n-C16:1) (periplasm) | H2O + 1-Acyl-sn-glycero-3-phosphoethanolamine hexadec-9-enoyl → H+ + Glycerophosphoethanolamine + hexadecenoate | cytosol | 3.1.1.5 | - | -
Lysophospholipase L1 (2-acylglycerophosphoethanolamine, n-C18:0) (periplasm) | H2O + H+ + L-2-Lysophosphatidylethanolamine → Glycerophosphoethanolamine + ocdca | cytosol | 3.1.1.5 | - | -
Lysophospholipase L1 (2-acylglycerophosphoethanolamine, n-C18:1) (periplasm) | H2O + L-2-Lysophosphatidylethanolamine → H+ + Glycerophosphoethanolamine + octadecenoate | cytosol | 3.1.1.5 | - | -
Lysophospholipase L1 (2-acylglycerophosphoglycerol, n-C12:0) (periplasm) | H2O + 1-Acyl-sn-glycero-3-phosphoglycerol dodecanoyl → H+ + ddca + Glycerophosphoglycerol | cytosol | 3.1.1.5 | - | -
Lysophospholipase L1 (2-acylglycerophosphoglycerol, n-C14:0) (periplasm) | H2O + 1-Acyl-sn-glycero-3-phosphoglycerol tetradecanoyl → H+ + Glycerophosphoglycerol + Myristic acid | cytosol | 3.1.1.5 | - | -
Lysophospholipase L1 (2-acylglycerophosphoglycerol, n-C14:1) (periplasm) | H2O + 1-Acyl-sn-glycero-3-phosphoglycerol tetradec-7-enoyl → H+ + Glycerophosphoglycerol + tetradecenoate | cytosol | 3.1.1.5 | - | -
Lysophospholipase L1 (2-acylglycerophosphoglycerol, n-C16:0) (periplasm) | H2O + 1-Acyl-sn-glycero-3-phosphoglycerol hexadecanoyl → H+ + Palmitate + Glycerophosphoglycerol | cytosol | 3.1.1.5 | - | -
Lysophospholipase L1 (2-acylglycerophosphoglycerol, n-C16:1) (periplasm) | H2O + 1-Acyl-sn-glycero-3-phosphoglycerol hexadec-9-enoyl → H+ + Glycerophosphoglycerol + hexadecenoate | cytosol | 3.1.1.5 | - | -
Lysophospholipase L1 (2-acylglycerophosphoglycerol, n-C18:0) (periplasm) | H2O + 1-Acyl-sn-glycero-3-phosphoglycerol octadecanoyl → H+ + ocdca + Glycerophosphoglycerol | cytosol | 3.1.1.5 | - | -
Lysophospholipase L1 (2-acylglycerophosphoglycerol, n-C18:1) (periplasm) | H2O + 1-Acyl-sn-glycero-3-phosphoglycerol octadec-11-enoyl → H+ + Glycerophosphoglycerol + octadecenoate | cytosol | 3.1.1.5 | - | -
Lysophospholipase L2 (2-acylglycerophosphotidate, n-C12:0) | H2O + 2-dodecanoyl-sn-glycerol 3-phosphate → H+ + Glycerol-3-phosphate + ddca | cytosol | 3.1.1.5 | - | -
Lysophospholipase L2 (2-acylglycerophosphotidate, n-C14:0) | H2O + 2-tetradecanoyl-sn-glycerol 3-phosphate → H+ + Glycerol-3-phosphate + Myristic acid | cytosol | 3.1.1.5 | - | -
Lysophospholipase L2 (2-acylglycerophosphotidate, n-C14:1) | H2O + 2-tetradec-7-enoyl-sn-glycerol 3-phosphate → H+ + Glycerol-3-phosphate + tetradecenoate | cytosol | 3.1.1.5 | - | -
Lysophospholipase L2 (2-acylglycerophosphotidate, n-C16:0) | H2O + 2-hexadecanoyl-sn-glycerol 3-phosphate → H+ + Glycerol-3-phosphate + Palmitate | cytosol | 3.1.1.5 | - | -
Lysophospholipase L2 (2-acylglycerophosphotidate, n-C16:1) | H2O + 2-hexadec-9-enoyl-sn-glycerol 3-phosphate → H+ + Glycerol-3-phosphate + hexadecenoate | cytosol | 3.1.1.5 | - | -
Lysophospholipase L2 (2-acylglycerophosphotidate, n-C18:0) | H2O + 2-octadecanoyl-sn-glycerol 3-phosphate → H+ + Glycerol-3-phosphate + ocdca | cytosol | 3.1.1.5 | - | -
Lysophospholipase L2 (2-acylglycerophosphotidate, n-C18:1) | H2O + 2-octadec-11-enoyl-sn-glycerol 3-phosphate → H+ + Glycerol-3-phosphate + octadecenoate | cytosol | 3.1.1.5 | - | -
Lysophospholipase L2 (2-acylglycerophosphoethanolamine, n-C12:0) | H2O + 2-Acyl-sn-glycero-3-phosphoethanolamine dodecanoyl → H+ + Glycerophosphoethanolamine + ddca | cytosol | 3.1.1.5 | - | -
Lysophospholipase L2 (2-acylglycerophosphoethanolamine, n-C14:0) | H2O + 2-Acyl-sn-glycero-3-phosphoethanolamine tetradecanoyl → H+ + Glycerophosphoethanolamine + Myristic acid | cytosol | 3.1.1.5 | - | -
Lysophospholipase L2 (2-acylglycerophosphoethanolamine, n-C14:1) | H2O + 2-Acyl-sn-glycero-3-phosphoethanolamine tetradec-7-enoyl → H+ + Glycerophosphoethanolamine + tetradecenoate | cytosol | 3.1.1.5 | - | -
Lysophospholipase L2 (2-acylglycerophosphoethanolamine, n-C16:0) | H2O + 2-Acyl-sn-glycero-3-phosphoethanolamine (n-C16:0) → H+ + Palmitate + Glycerophosphoethanolamine | cytosol | 3.1.1.5 | - | -
Lysophospholipase L2 (2-acylglycerophosphoethanolamine, n-C16:1) | H2O + 2-Acyl-sn-glycero-3-phosphoethanolamine hexadec-9-enoyl → H+ + Glycerophosphoethanolamine + hexadecenoate | cytosol | 3.1.1.5 | - | -
Lysophospholipase L2 (2-acylglycerophosphoethanolamine, n-C18:0) | H2O + 2-Acyl-sn-glycero-3-phosphoethanolamine (n-C18:0) → H+ + Glycerophosphoethanolamine + ocdca | cytosol | 3.1.1.5 | - | -
Lysophospholipase L2 (2-acylglycerophosphoethanolamine, n-C18:1) | H2O + 2-Acyl-sn-glycero-3-phosphoethanolamine octadec-11-enoyl → H+ + Glycerophosphoethanolamine + octadecenoate | cytosol | 3.1.1.5 | - | -
Lysophospholipase L2 (2-acylglycerophosphoglycerol, n-C12:0) | H2O + 2-Acyl-sn-glycero-3-phosphoglycerol dodecanoyl → H+ + ddca + Glycerophosphoglycerol | cytosol | 3.1.1.5 | - | -
Lysophospholipase L2 (2-acylglycerophosphoglycerol, n-C14:0) | H2O + 2-Acyl-sn-glycero-3-phosphoglycerol tetradecanoyl → H+ + Glycerophosphoglycerol + Myristic acid | cytosol | 3.1.1.5 | - | -
Lysophospholipase L2 (2-acylglycerophosphoglycerol, n-C14:1) | H2O + 2-Acyl-sn-glycero-3-phosphoglycerol tetradec-7-enoyl → H+ + Glycerophosphoglycerol + tetradecenoate | cytosol | 3.1.1.5 | - | -
Lysophospholipase L2 (2-acylglycerophosphoglycerol, n-C16:0) | H2O + 2-Acyl-sn-glycero-3-phosphoglycerol hexadecanoyl → H+ + Palmitate + Glycerophosphoglycerol | cytosol | 3.1.1.5 | - | -
Lysophospholipase L2 (2-acylglycerophosphoglycerol, n-C16:1) | H2O + 2-Acyl-sn-glycero-3-phosphoglycerol hexadec-9-enoyl → H+ + Glycerophosphoglycerol + hexadecenoate | cytosol | 3.1.1.5 | - | -
Lysophospholipase L2 (2-acylglycerophosphoglycerol, n-C18:0) | H2O + 2-Acyl-sn-glycero-3-phosphoglycerol octadecanoyl → H+ + ocdca + Glycerophosphoglycerol | cytosol | 3.1.1.5 | - | -
Lysophospholipase L2 (2-acylglycerophosphoglycerol, n-C18:1) | H2O + 2-Acyl-sn-glycero-3-phosphoglycerol octadec-11-enoyl → H+ + Glycerophosphoglycerol + octadecenoate | cytosol | 3.1.1.5 | - | -
Lysyl-tRNA synthetase | ATP + L-Lysine + H+ + tRNA(Lys) → PPi + AMP + L-Lysine-tRNA (Lys) | cytosol | 6.1.1.6 | - | -
murein L,D-carboxypeptidase (murein5px4p) (periplasm) | H2O + two disacharide linked murein units, pentapeptide crosslinked tetrapeptide (A2pm->D-ala) (middle of chain) ⇌ Ala-Ala + two disacharide linked murein units, tripeptide crosslinked tetrapeptide (A2pm->D-ala) (middle of chain) | cytosol | 3.4.17.13 | - | -
murein L,D-carboxypeptidase (murein5p5p) (periplasm) | H2O + two linked disacharide pentapeptide murein units (uncrosslinked, middle of chain) ⇌ Ala-Ala + two linked disacharide pentapeptide and tripeptide murein units (uncrosslinked, middle of chain) | cytosol | 3.4.17.13 | - | -
murein L,D-carboxypeptidase (murein5px3p) (periplasm) | H2O + two disacharide linked murein units, pentapeptide corsslinked tripeptide (A2pm->A2pm) (middle of chain) ⇌ Ala-Ala + two disacharide linked murein units, tripeptide crosslinked tripeptide (A2pm->A2pm) (middle of chain) | cytosol | 3.4.17.13 | - | -
5'-nucleotidase (dIMP) | H2O + dIMP → Phosphate + H+ + Deoxyinosine | cytosol | 3.1.3.5 | - | -
Nucleoside triphosphate tripolyhydrolase | H2O + GTP → H+ + Guanosine + Triphosphate | cytosol | 3.1.5.1 | - | -
protoporphyrinogen oxidase (aerobic) | 1.5 O2 + ProtoporphyrinogenIX → 3 H2O + Protoporphyrin | cytosol | 1.3.3.4 | - | -
ferrochelatase | Fe2+ + Protoporphyrin ⇌ Heme + 2 H+ | cytosol | - | - | -
protoporphyrinogen oxidase (anaerobic) | 3 Fumarate + ProtoporphyrinogenIX → 3 Succinate + Protoporphyrin | cytosol | 1.3.3.4 | - | -
UDP-N-acetyl-D-glucosamine pyrophosphohydrolase (periplasm) | H2O + UDP-N-acetylglucosamine → UMP + N-Acetyl-D-glucosamine1-phosphate | cytosol | 3.6.1.45 | - | -
UDPgalactose pyrophosphohydrolase | H2O + UDP-galactose → UMP + D-Galactose 1-phosphate | cytosol | 3.6.1.45 | - | -
UDP-D-glucuronate pyrophosphohydrolase (periplasm) | H2O + UDPglucuronate → UMP + D-Glucuronate 1-phosphate | cytosol | 3.6.1.45 | - | -
L-sorbitol dehydrogenase (L-sorbose-producing) | NADH + H+ + L-Sorbose → NAD + D-Gulitol | cytosol | 1.1.1.14 | - | -
1,4-alpha-glucan branching enzyme | Amylose ⇌ Glycogen | cytosol | 2.4.1.18 | - | -
cpd00155 phosphorylase | Phosphate + H+ + Glycogen ⇌ Glucose-1-phosphate + glycogen(n-1) | cytosol | 2.4.1.1 | - | -
glycogen phosphorylase | Phosphate + H+ + branching glycogen ⇌ Glucose-1-phosphate + glycogen(n-1)branch | cytosol | 2.4.1.1 | - | -
glycogen synthase (UDPGlc) | UDP-glucose + glycogen(n-1) ⇌ UDP + Glycogen | cytosol | 2.4.1.11 | - | -
1,4-alpha-glucan branching enzyme (glycogen -> bglycogen) | Glycogen ⇌ branching glycogen | cytosol | 2.4.1.18 | - | -
glutamate-5-semialdehyde dehydrogenase | NADH + L-Glutamyl 5-phosphate ⇌ NAD + Phosphate + L-Glutamate5-semialdehyde | cytosol | 1.2.1.41 | - | -
fatty-acid--CoA ligase (n-C26:0), peroxisomal | ATP + CoA + H+ + hexacosanoate → PPi + AMP + Hexacosanoyl-CoA | cytosol | 6.2.1.3 | - | -
fatty-acid--CoA ligase (n-C24:0), peroxisomal | ATP + CoA + H+ + tetracosanoate → PPi + AMP + Lignoceroyl-CoA | cytosol | 6.2.1.3 | - | -
fatty-acyl-ACP hydrolase | H2O + Octadecynoyl-ACP → H+ + ACP + octadecynoate | cytosol | 3.1.2.14 | - | -
fatty-acid--CoA ligase (octadecynoate) | ATP + CoA + H+ + octadecynoate → PPi + AMP + Octadecynoyl-CoA | cytosol | 6.2.1.3 | - | -
biotin synthase | S + Dethiobiotin → 2 H+ + BIOT | cytosol | 2.8.1.6 | - | -
ATP adenylyltransferase | GDP + GTP ⇌ Phosphate + H+ + GppppG | cytosol | 2.7.7.53 | - | -
ATP adenylyltransferase | Phosphate + H+ + P1-(5'-adenosyl),P4-(5'-guanosyl) tetraphosphate → ADP + GTP | cytosol | 2.7.7.53 | - | -
4-amino-5-hydroxymethyl-2-methylpyrimidine synthetase | AIR → Phosphate + Glycolaldehyde + Toxopyrimidine | cytosol | - | - | -
cytosine 5-methyltransferase | S-Adenosyl-L-methionine + Cytosine → S-Adenosyl-homocysteine + H+ + 5-Methylcytosine | cytosol | 2.1.1.37 | - | -
alpha-amylase | Starch ⇌ Dextrin | cytosol | 3.2.1.1 | - | -
xylan 1,4-beta-xylosidase | H2O + 1,4-beta-D-Xylan ⇌ Xylose | cytosol | 3.2.1.37 | - | -
fatty-acid--CoA ligase (Iso-C16:1) | ATP + CoA + Fatty acid (Iso-C16:1) → PPi + AMP + Iso-C16:1 CoA | cytosol | 6.2.1.3 | - | -
fatty-acid--CoA ligase (anteiso-C17:1) | ATP + CoA + Fatty acid (Anteiso-C17:1) → PPi + AMP + Anteiso-C17:1 CoA | cytosol | 6.2.1.3 | - | -
fatty-acid--CoA ligase (Iso-C17:1) | ATP + CoA + Fatty acid (Iso-C17:1) → PPi + AMP + Iso-C17:1 CoA | cytosol | 6.2.1.3 | - | -
dCMP deaminase (CMP) | H2O + CMP + H+ → NH3 + UMP | cytosol | 3.5.4.12 | - | -
NAD kinase (GTP) | NAD + GTP → NADP + GDP | cytosol | 2.7.1.23 | - | -
NAD kinase (dGTP) | NAD + dGTP → NADP + dGDP | cytosol | 2.7.1.23 | - | -
NAD kinase (dTTP) | NAD + TTP → NADP + dTDP | cytosol | 2.7.1.23 | - | -
Phosphatidylserine syntase (Ecoli) | L-Serine + CDP-diacylglycerol → CMP + phosphatidylserine (Ecoli) | cytosol | 2.7.8.8 | - | -
CDP-glycerol:poly(glycerophosphate) glycerophosphotransferase | 45 CDPglycerol + N-Acetyl-beta-D-mannosaminyl-1,4-N-acetyl-D- glucosaminyldiphosphoundecaprenol → 45 CMP + Prenol-45n teichoic acid | cytosol | 2.7.8.12 | - | -
Teichoic acid (unsubstituted) export | Prenol-45n teichoic acid + Peptidoglycan polymer (n-1 subunits) → Undecaprenylphosphate + glycerol teichoic acid (n=45), linked, unsubstituted | cytosol | 3.6.3.40 | - | -
isoheptadecanoyl-Diacylglycerol kinase | ATP + 1,2-Diisoheptadecanoyl-sn-glycerol → ADP + 1,2-diisoheptadecanoyl-sn-glycerol 3-phosphate | cytosol | 2.7.1.107 | - | -
anteisoheptadecanoyl-Diacylglycerol kinase | ATP + 1,2-Dianteisoheptadecanoyl-sn-glycerol → ADP + 1,2-dianteisoheptadecanoyl-sn-glycerol 3-phosphate | cytosol | 2.7.1.107 | - | -
isotetradecanoyl-Diacylglycerol kinase | ATP + 1,2-Diisotetradecanoyl-sn-glycerol → ADP + 1,2-diisotetradecanoyl-sn-glycerol 3-phosphate | cytosol | 2.7.1.107 | - | -
isopentadecanoyl-Diacylglycerol kinase | ATP + 1,2-Diisopentadecanoyl-sn-glycerol → ADP + 1,2-diisopentadecanoyl-sn-glycerol 3-phosphate | cytosol | 2.7.1.107 | - | -
anteisopentadecanoyl-Diacylglycerol kinase | ATP + 1,2-Dianteisopentadecanoyl-sn-glycerol → ADP + 1,2-dianteisopentadecanoyl-sn-glycerol 3-phosphate | cytosol | 2.7.1.107 | - | -
isohexadecanoyl-Diacylglycerol kinase | ATP + 1,2-Diisohexadecanoyl-sn-glycerol → ADP + 1,2-diisohexadecanoyl-sn-glycerol 3-phosphate | cytosol | 2.7.1.107 | - | -
palmitoyl-lipoteichoic acid synthesis (n=24), linked, unsubstituted | 24 CDPglycerol + Diglucosyl-1,2 dipalmitoylglycerol → 24 CMP + Palmitoyllipoteichoic acid (n=24), linked, unsubstituted | cytosol | 2.7.8.12 | - | -
myristoyl-lipoteichoic acid synthesis (n=24), linked, unsubstituted | 24 CDPglycerol + Diglucosyl-1,2 dimyristoylglycerol → 24 CMP + Myristoyllipoteichoic acid (n=24), linked, unsubstituted | cytosol | 2.7.8.12 | - | -
stearoyl-lipoteichoic acid synthesis (n=24), linked, unsubstituted | 24 CDPglycerol + Diglucosyl-1,2 distearoylglycerol → 24 CMP + Stearoyllipoteichoic acid (n=24), linked, unsubstituted | cytosol | 2.7.8.12 | - | -
isoheptadecanoyl-lipoteichoic acid synthesis (n=24), linked, unsubstituted | 24 CDPglycerol + Diglucosyl-1,2 diisoheptadecanoylglycerol → 24 CMP + Isoheptadecanoyllipoteichoic acid (n=24), linked, unsubstituted | cytosol | 2.7.8.12 | - | -
anteisoheptadecanoyl-lipoteichoic acid synthesis (n=24), linked, unsubstituted | 24 CDPglycerol + Diglucosyl-1,2 dianteisoheptadecanoylglycerol → 24 CMP + Anteisoheptadecanoyllipoteichoic acid (n=24), linked, unsubstituted | cytosol | 2.7.8.12 | - | -
isotetradecanoyl-lipoteichoic acid synthesis (n=24), linked, unsubstituted | 24 CDPglycerol + Diglucosyl-1,2 diisotetradecanoylglycerol → 24 CMP + Isotetradecanoyllipoteichoic acid (n=24), linked, unsubstituted | cytosol | 2.7.8.12 | - | -
isopentadecanoyl-lipoteichoic acid synthesis (n=24), linked, unsubstituted | 24 CDPglycerol + Diglucosyl-1,2 diisopentadecanoylglycerol → 24 CMP + Isopentadecanoyllipoteichoic acid (n=24), linked, unsubstituted | cytosol | 2.7.8.12 | - | -
anteisopentadecanoyl-lipoteichoic acid synthesis (n=24), linked, unsubstituted | 24 CDPglycerol + Diglucosyl-1,2 dianteisopentadecanoylglycerol → 24 CMP + Anteisopentadecanoyllipoteichoic acid (n=24), linked, unsubstituted | cytosol | 2.7.8.12 | - | -
isohexadecanoyl-lipoteichoic acid synthesis (n=24), linked, unsubstituted | 24 CDPglycerol + Diglucosyl-1,2 diisohexadecanoylglycerol → 24 CMP + Isohexadecanoyllipoteichoic acid (n=24), linked, unsubstituted | cytosol | 2.7.8.12 | - | -
fatty-acid--CoA ligase (Iso-C14:0) | ATP + CoA + H+ + fa1 → PPi + AMP + Iso-C14:0 CoA | cytosol | 6.2.1.3 | - | -
fatty-acid--CoA ligase (anteiso-C15:0) | ATP + CoA + H+ + fa4 → PPi + AMP + Anteiso-C15:0 CoA | cytosol | 6.2.1.3 | - | -
fatty-acid--CoA ligase (Iso-C15:0) | ATP + CoA + H+ + fa3 → PPi + AMP + Iso-C15:0 CoA | cytosol | 6.2.1.3 | - | -
fatty-acid--CoA ligase (Iso-C16:0) | ATP + CoA + H+ + fa6 → PPi + AMP + Iso-C16:0 CoA | cytosol | 6.2.1.3 | - | -
fatty-acid--CoA ligase (anteiso-C17:0) | ATP + CoA + H+ + fa12 → PPi + AMP + Anteiso-C17:0 CoA | cytosol | 6.2.1.3 | - | -
fatty-acid--CoA ligase (Iso-C17:0) | ATP + CoA + H+ + fa11 → PPi + AMP + Iso-C17:0 CoA | cytosol | 6.2.1.3 | - | -
S-Adenosyl-L-methionine:tRNA (guanine-N1-)-methyltransferase | S-Adenosyl-L-methionine + tRNA guanine → S-Adenosyl-homocysteine + H+ + tRNA containing N1-methylguanine | cytosol | 2.1.1.31 | - | -
S-Adenosyl-L-methionine:tRNA (guanine-N7-)-methyltransferase | S-Adenosyl-L-methionine + tRNA guanine → S-Adenosyl-homocysteine + tRNA containing N7-methylguanine | cytosol | 2.1.1.33 | - | -
adenine phosphoribosyltransferase | PPi + AICAR ⇌ PRPP + C04051 | cytosol | 2.4.2.7 | - | -
proline oxidase | L-Proline + Ubiquinone-8 → H+ + 1-Pyrroline-5-carboxylate + Ubiquinol-8 | cytosol | 1.5.1.2 | - | -
Peptidoglycan subunit synthesis | 2 Undecaprenyl-diphospho-N-acetylmuramoyl--N-acetylglucosamine-L-ala-D-glu-meso-2-6-diaminopimeloyl-D-ala-D-ala → 2 H+ + 2 Bactoprenyl diphosphate + two linked disacharide pentapeptide murein units (uncrosslinked, middle of chain) | cytosol | - | - | -
[enzyme]-S-sulfanylcysteine:tRNA-uridine sulfurtransferase(ATP-hydrolysing) | ATP + tRNA uridine + C15812 ⇌ PPi + AMP + C15811 + tRNA containing s2U | cytosol | 2.8.1.4 | - | -
Nitrite:(acceptor) oxidoreductase | 2 H+ + 2 Cytochrome c2+ + Nitrate → H2O + Nitrite + 2 Cytochrome c3+ | cytosol | 1.7.99.4 | - | -
GDP-mannose: D-fructose-6-phosphate 2-alpha-D-mannosyltransferase | GDP + Mannosylfructose 6-phosphate → D-fructose-6-phosphate + GDP-mannose | cytosol | 2.4.1.246 | - | -
GDPmannose:glucomannan 1,4-beta-D-mannosyltransferase | GDP-mannose + Glucomannan ⇌ GDP + Glucomannan longer by one mannose unit | cytosol | 2.4.1.32 | - | -
ATP:[protein]-L-tyrosine O-phosphotransferase (receptor-type) | ATP + Protein tyrosine → ADP + Protein tyrosine phosphate | cytosol | 2.7.10.1, 2.7.10.2, 2.7.12.1, 2.7.12.2 | - | -
Protein-tyrosine-phosphate phosphohydrolase | H2O + Protein tyrosine phosphate → Phosphate + H+ + Protein tyrosine | cytosol | 3.1.3.48 | - | -